guanine and guanosine salvage in an organism or community that the file does not name
Subsystem of filtered-Reactions.tbl (DriesClose/Validation-PaRMMoSaHN), a genome-scale metabolic model of an organism or community that the file does not name. It holds 18 reactions and 4 genes.

- Phosphate + Adenosine ⇌ Adenine + Ribose 1-phosphate in the cytosol. Adenosine:phosphate alpha-D-ribosyltransferase (EC 2.4.2.1), encoded by KMAKEL_05730.
- PRPP + Adenine → H+ + AMP + PPi in the cytosol. AMP:diphosphate phospho-D-ribosyltransferase (EC 2.4.2.8), encoded by KMAKEL_03430 or KMAKEL_17280.
- Phosphate + Deoxyadenosine ⇌ Adenine + deoxyribose-1-phosphate in the cytosol. Deoxyadenosine:orthophosphate ribosyltransferase (EC 2.4.2.1), encoded by KMAKEL_05730.
- Phosphate + Deoxyguanosine ⇌ Guanine + deoxyribose-1-phosphate in the cytosol. Deoxyguanosine:orthophosphate ribosyltransferase (EC 2.4.2.1), encoded by KMAKEL_05730.
- PRPP + Guanine → H+ + PPi + GMP in the cytosol. GMP:diphosphate 5-phospho-alpha-D-ribosyltransferase (EC 2.4.2.22), encoded by KMAKEL_03430 or KMAKEL_14750 or KMAKEL_17280.
- Phosphate + Guanosine ⇌ Ribose 1-phosphate + Guanine in the cytosol. guanosine:phosphate alpha-D-ribosyltransferase (EC 2.4.2.1), encoded by KMAKEL_05730.
- Phosphate + Inosine ⇌ Ribose 1-phosphate + HYXN in the cytosol. inosine:phosphate alpha-D-ribosyltransferase (EC 2.4.2.1), encoded by KMAKEL_05730.
- PRPP + HYXN → H+ + PPi + IMP in the cytosol. IMP:diphosphate phospho-D-ribosyltransferase (EC 2.4.2.8), encoded by KMAKEL_03430.
- Phosphate + Deoxyinosine ⇌ HYXN + deoxyribose-1-phosphate in the cytosol. Deoxyinosine:orthophosphate ribosyltransferase (EC 2.4.2.1), encoded by KMAKEL_05730.
- Phosphate + Deoxyuridine ⇌ Uracil + deoxyribose-1-phosphate in the cytosol. deoxyuridine:orthophosphate 2-deoxy-D-ribosyltransferase (EC 2.4.2.1), encoded by KMAKEL_05730.
- Phosphate + Nebularine ⇌ Ribose 1-phosphate + Purine in the cytosol. purine-nucleoside:phosphate ribosyltransferase (EC 2.4.2.1), encoded by KMAKEL_05730.
- Phosphate + N-Ribosylnicotinamide → H+ + Ribose 1-phosphate + Nicotinamide in the cytosol. N-Ribosylnicotinamide:orthophosphate ribosyltransferase (EC 2.4.2.1), encoded by KMAKEL_05730.
- Phosphate + Nicotinate D-ribonucleoside → H+ + Ribose 1-phosphate + Niacin in the cytosol. Nicotinate D-ribonucleoside:orthophosphate ribosyltransferase (EC 2.4.2.1), encoded by KMAKEL_05730.
- Phosphate + Xanthosine → Ribose 1-phosphate + XAN in the cytosol. Xanthosine:orthophosphate ribosyltransferase (EC 2.4.2.1), encoded by KMAKEL_05730.
- PRPP + XAN → H+ + PPi + XMP in the cytosol. XMP:pyrophosphate phosphoribosyltransferase (EC 2.4.2.22), encoded by KMAKEL_03430 or KMAKEL_14750.
- PRPP + Mercaptopurine ⇌ PPi + 6-Thioinosine 5'-monophosphate in the cytosol. 6-thioinosine 5'-monophosphate:diphosphate phospho-D-ribosyltransferase (EC 2.4.2.8), encoded by KMAKEL_03430.
- PRPP + 6-Methylmercaptopurine → PPi + 6-Methylthioinosine-5'-monophosphate in the cytosol. 6-methylthiopurine 5'-monophosphate ribonucleotide:diphosphate phospho-D-ribosyltransferase (EC 2.4.2.8), encoded by KMAKEL_03430.
- PRPP + Thioguanine ⇌ PPi + 6-Thioguanosine monophosphate in the cytosol. 6-thioguanosine monophosphate:diphosphate phospho-D-ribosyltransferase (EC 2.4.2.8), encoded by KMAKEL_03430.